One subsystem of Gut microbiome atlas model msp_0131, a genome-scale metabolic model of Phascolarctobacterium faecium (metagenomic species pangenome msp_0131): 10 reactions.
The model file names no subsystems; reactions are grouped by the subsystem or pathway that their identifiers have in BiGG, VMH, KEGG or MetaCyc, so a group may be only a fragment of its pathway.

reaction | equation | compartment | EC | gene rule | PMID
L-Fuculose-1-phosphate lactaldehyde-lyase | L-Fuculose1-phosphate <-> Glycerone-phosphate + L-Lactaldehyde | cytosol | 4.1.2.17 | - | -
D-Fructose 1-phosphate D-glyceraldehyde-3-phosphate-lyase | D-fructose-1-phosphate -> Glycerone-phosphate + D-Glyceraldehyde | cytosol | 4.1.2.13 | - | -
ATP:6-deoxy-L-galactose 1-phosphotransferase | ATP + L-Fucose <-> ADP + L-Fucose 1-phosphate | cytosol | 2.7.1.52 | - | -
Protein-N(pai)-phosphohistidine:sugar N(pai)-phosphotransferase | H+ + D-Mannose + Protein N-pros-phosphohistidine -> D-mannose-6-phosphate + Protein histidine | cytosol | 2.7.1.69 | - | -
D-Mannose 6-phosphate 1,6-phosphomutase | D-mannose-6-phosphate <-> D-Mannose1-phosphate | cytosol | 5.4.2.8 | - | -
GTP:alpha-D-mannose-1-phosphate guanylyltransferase | GTP + D-Mannose1-phosphate <-> PPi + GDP-mannose | cytosol | 2.7.7.13 | - | -
GDPmannose 4,6-hydro-lyase | GDP-mannose -> H2O + GDP-4-dehydro-D-rhamnose | cytosol | 4.2.1.47 | - | -
GDP-L-fucose:NADP+ 4-oxidoreductase (3,5-epimerizing) | NADPH + H+ + GDP-4-dehydro-D-rhamnose -> NADP + GDP-L-fucose | cytosol | 1.1.1.271 | - | -
Protein-N(pai)-phosphohistidine:sugar N(pai)-phosphotransferase | H+ + D-Mannitol + Protein N-pros-phosphohistidine -> D-mannitol-1-phosphate + Protein histidine | cytosol | 2.7.1.69 | - | -
L-fucose:NAD+ 1-oxidoreductase | NAD + L-Fucose <-> NADH + H+ + L-Fucono-1,5-lactone | cytosol | 1.1.1.122 | - | -

Subsystem: Fructose and mannose metabolism